One subsystem of AGORA 1.03 Bacteroides fragilis 638R, a genome-scale metabolic model of Bacteroides fragilis 638R: 33 reactions and 16 genes.

1. Cobinamide adenyltransferase, EC 2.5.1.17
   ATP + Cobinamide + proton ⇌ Adenosyl cobinamide + triphosphate(5-)  (cytosol)
   Genes: 862962.26.peg.4312 or 862962.26.peg.2557

2. Adenosyl cobinamide kinase, EC 2.7.1.156
   Adenosyl cobinamide + ATP → Adenosyl cobinamide phosphate + ADP + proton  (cytosol)
   Genes: 862962.26.peg.2541

3. Adenosyl cobinamide phosphate guanyltransferase, EC 2.7.7.62
   Adenosyl cobinamide phosphate + GTP + proton → Adenosine-GDP-cobinamide + Diphosphate  (cytosol)
   Genes: 862962.26.peg.2541

4. Adenosylcobalamin 5-phosphate synthase, EC 2.7.8.26
   Adenosine-GDP-cobinamide + N1-(alpha-D-ribosyl)-5,6-dimethylbenzimidazole → Adenosylcobalamin + GMP + proton  (cytosol)
   Genes: 862962.26.peg.2543

5. cob(I)alamin adenosyltransferase, EC 2.5.1.17
   ATP + Cob(I)alamin + proton ⇌ Adenosylcobalamin + triphosphate(5-)  (cytosol)
   Genes: 862962.26.peg.4312 or 862962.26.peg.2557

6. Adenosyl cobinamide kinase (GTP)
   Adenosyl cobinamide + GTP → Adenosyl cobinamide phosphate + GDP + proton  (cytosol)
   Genes: 862962.26.peg.2541

7. Oxygen Independent coproporphyrinogen-III oxidase, EC 1.3.98.3, 1.3.99.22
   2 S-Adenosyl-L-methionine + Coproporphyrinogen III → 2 carbon dioxide + 2 5-Deoxyadenosine + 2 L-methionine + Protoporphyrinogen IX  (cytosol)
   Genes: 862962.26.peg.1979

8. protoporphyrinogen oxidase (anaerobic), EC 1.3.3.4
   3 Fumarate + Protoporphyrinogen IX → Protoporphyrin + 3 Succinate  (cytosol)

9. cob(I)yrinic acid a,c-diamide adenosyltransferase, EC 2.5.1.17
   ATP + Cob(I)yrinate a,c diamide + proton → Adenosyl cobyrinate diamide + triphosphate(5-)  (cytosol)
   Genes: 862962.26.peg.4312 or 862962.26.peg.2557

10. adenosylcobyric acid synthase (glutamine-hydrolysing), EC 6.3.5.10
   Adenosyl cobyrinate diamide + 4 ATP + 4 L-glutamine + 4 Water → adenosyl-cobyric acid + 4 ADP + 4 L-glutamate(1-) + 4 proton + 4 hydrogenphosphate  (cytosol)
   Genes: 862962.26.peg.2547

11. adenosylcobinamide-phosphate synthase, EC 6.3.1.10
   adenosyl-cobyric acid + 1-Aminopropan-2-ol + ATP → Adenosyl cobinamide + ADP + proton + hydrogenphosphate  (cytosol)
   Genes: 862962.26.peg.2545

12. adenosylcobinamide-phosphate synthase, EC 6.3.1.10
   adenosyl-cobyric acid + D-1-Aminopropan-2-ol O-phosphate + ATP → Adenosyl cobinamide phosphate + ADP + proton + hydrogenphosphate  (cytosol)
   Genes: 862962.26.peg.2545

13. precorrin-3B C17-methyltransferase, EC 2.1.1.131
   S-Adenosyl-L-methionine + Precorrin 3B → S-Adenosyl-L-homocysteine + 3 proton + Precorrin 4  (cytosol)
   Genes: 862962.26.peg.2574

14. precorrin-4 C11-methyltransferase, EC 2.1.1.133
   S-Adenosyl-L-methionine + Precorrin 4 → S-Adenosyl-L-homocysteine + proton + Precorrin 5  (cytosol)
   Genes: 862962.26.peg.2576

15. precorrin-6A reductase, EC 1.3.1.54
   proton + Nicotinamide adenine dinucleotide phosphate - reduced + Precorrin 6A → Nicotinamide adenine dinucleotide phosphate + Precorrin 6B  (cytosol)
   Genes: 862962.26.peg.2577

16. precorrin-6Y C5,15-methyltransferase (decarboxylating), EC 2.1.1.132
   2 S-Adenosyl-L-methionine + Precorrin 6B → 2 S-Adenosyl-L-homocysteine + carbon dioxide + 2 proton + Precorrin 8  (cytosol)
   Genes: 862962.26.peg.2575 or 862962.26.peg.2575

17. precorrin-8X methylmutase, EC 5.4.99.61
   proton + Precorrin 8 → Hydrogenobyrinate  (cytosol)
   Genes: 862962.26.peg.2574

18. Hydrogenobyrinate  <=> Hydrogenobyrinate a,c diamide
   2 ATP + 2 L-glutamine + Water + Hydrogenobyrinate → 2 ADP + 2 L-glutamate(1-) + proton + Hydrogenobyrinate a,c diamide + Diphosphate  (cytosol)
   Genes: 862962.26.peg.2558

19. alpha-ribazole 5-phosphate phosphatase, EC 3.1.3.73
   N1-(5-Phospho-alpha-D-ribosyl)-5,6-dimethylbenzimidazole + Water → hydrogenphosphate + N1-(alpha-D-ribosyl)-5,6-dimethylbenzimidazole  (cytosol)
   Genes: 862962.26.peg.2544

20. threonine-phosphate decarboxylase
   proton + L-Threonine O-3-phosphate → D-1-Aminopropan-2-ol O-phosphate + carbon dioxide  (cytosol)
   Genes: 862962.26.peg.2546

21. uroporphyrinogen methyltransferase, EC 2.1.1.107
   2 S-Adenosyl-L-methionine + Uroporphyrinogen III → 2 S-Adenosyl-L-homocysteine + dihydrosirohydrochlorin + proton  (cytosol)

22. precorrin-2 C20-methyltransferase, EC 2.1.1.130
   S-Adenosyl-L-methionine + dihydrosirohydrochlorin → S-Adenosyl-L-homocysteine + proton + Precorrin 3 A  (cytosol)
   Genes: 862962.26.peg.2348

23. sirohydrochlorin dehydrogenase (NAD), EC 1.3.1.76
   dihydrosirohydrochlorin + Nicotinamide adenine dinucleotide → proton + Nicotinamide adenine dinucleotide - reduced + sirohydrochlorin  (cytosol)

24. sirohydrochlorin cobaltochelatase, irreversible
   Co2+ + sirohydrochlorin → cobalt-precorrin 2 + proton  (cytosol)
   Genes: 862962.26.peg.2566

25. precorrin-2 C20-methyltransferase, EC 2.1.1.151
   S-Adenosyl-L-methionine + cobalt-precorrin 2 → S-Adenosyl-L-homocysteine + cobalt-precorrin 3 + proton  (cytosol)
   Genes: 862962.26.peg.2348

26. precorrin-3B C17-methyltransferase, EC 2.1.1.131
   S-Adenosyl-L-methionine + cobalt-precorrin 3 → S-Adenosyl-L-homocysteine + cobalt-precorrin 4  (cytosol)
   Genes: 862962.26.peg.2574

27. precorrin-4 C11-methyltransferase, EC 2.1.1.133
   S-Adenosyl-L-methionine + cobalt-precorrin 4 → S-Adenosyl-L-homocysteine + cobalt-precorrin 5 + proton  (cytosol)
   Genes: 862962.26.peg.2576

28. precorrin-5 C1-methyltransferase, EC 2.1.1.-
   S-Adenosyl-L-methionine + cobalt-precorrin 5 + Water → acetaldehyde + S-Adenosyl-L-homocysteine + cobalt-precorrin 6 + proton  (cytosol)
   Genes: 862962.26.peg.2576

29. precorrin-6A reductase, EC 1.3.1.54
   cobalt-precorrin 6 + proton + Nicotinamide adenine dinucleotide phosphate - reduced → cobalt-dihydro-precorrin 6 + Nicotinamide adenine dinucleotide phosphate  (cytosol)
   Genes: 862962.26.peg.2577

30. precorrin-6Y C5,15-methyltransferase (decarboxylating), EC 2.1.1.132
   2 S-Adenosyl-L-methionine + cobalt-dihydro-precorrin 6 → 2 S-Adenosyl-L-homocysteine + carbon dioxide + cobalt-precorrin 8 + proton  (cytosol)
   Genes: 862962.26.peg.2575

31. precorrin-8X methylmutase, EC 5.4.99.60
   cobalt-precorrin 8 ⇌ Cobyrinate  (cytosol)
   Genes: 862962.26.peg.2574

32. Cob(II)yrinate a,c-diamide synthase (glutamine-hydrolysing)
   2 ATP + Cobyrinate + 2 L-glutamine + Water → 2 ADP + Cob(II)yrinate a,c diamide + 2 L-glutamate(1-) + proton + Diphosphate  (cytosol)
   Genes: 862962.26.peg.2558

33. sirohydrochlorin ferrochelatase, EC 4.99.1.4
   Fe2+ + sirohydrochlorin → 3 proton + Siroheme  (cytosol)

Subsystem: Vitamin B12 metabolism